Heme synthesis in Vibrio parahaemolyticus SNUVpS 1
Subsystem of AGORA2 Vibrio parahaemolyticus SNUVpS 1, a genome-scale metabolic model of Vibrio parahaemolyticus SNUVpS 1, version 2.01. It holds 9 reactions and 10 genes.

1. Ferrochelatase, Cytosol
   Fe2+ + Protoporphyrin => 2 H+ + Protoheme  (cytosol)
   Genes: C748_RS0115430

2. Heme O synthase, EC 2.5.1.-
   Farnesyl diphosphate + H2O + Protoheme => Heme O + Diphosphate  (cytosol)
   Genes: C748_RS0107615 or C748_RS0109900

3. glutamate-1-semialdehyde aminotransferase, EC 5.4.3.8
   L-Glutamate 1-semialdehyde <=> 5-Amino-4-oxopentanoate  (cytosol)
   Genes: C748_RS0105695

4. Porphobilinogen Synthase, EC 4.2.1.24
   2 5-Amino-4-oxopentanoate => 2 H2O + H+ + Porphobilinogen  (cytosol)
   Genes: C748_RS0121065

5. Hydroxymethylbilane Synthase, EC 2.5.1.61, 4.3.1.8
   H2O + 4 Porphobilinogen => Hydroxymethylbilane + 4 Ammonium  (cytosol)
   Genes: C748_RS0122100

6. Uroporphyrinogen-Iii Synthase, EC 4.2.1.75
   Hydroxymethylbilane => H2O + Uroporphyrinogen III  (cytosol)
   Genes: C748_RS0122105 or WP_017449429.1

7. Uroporphyrinogen Decarboxylase (Uroporphyrinogen Iii), EC 4.1.1.37
   4 H+ + Uroporphyrinogen III => 4 CO2 + Coproporphyrinogen III  (cytosol)
   Genes: C748_RS0123520

8. Coproporphyrinogen Oxidase (O2 Required), EC 1.3.3.3
   Coproporphyrinogen III + 2 H+ + O2 => 2 CO2 + 2 H2O + Protoporphyrinogen IX  (cytosol)
   Genes: C748_RS0121020

9. uroporphyrinogen decarboxylase (uroporphyrinogen I), EC 4.1.1.37
   UroporphyrinogenI + 4 H+ => 4 CO2 + Coproporphyrinogen I  (cytosol)
   Genes: C748_RS0123520